Published model iMM904: Urea cycle/amino group metabolism
Organism: Saccharomyces cerevisiae S288C
5 reactions and 5 genes.
The model file names no subsystems; reactions are grouped by the subsystem or pathway that their identifiers have in BiGG, VMH, KEGG or MetaCyc, so a group may be only a fragment of its pathway.

1. N acteylglutamate synthase mitochondrial, EC 2.3.1.1
   Acetyl CoA + L Glutamate → N Acetyl L glutamate + Coenzyme A + H  (mitochondria)
   Genes: ARG7 [YMR062C] or ARG2 [YJL071W]

2. N acetyl g glutamyl phosphate reductase irreversible mitochondrial, EC 1.2.1.38
   N Acetyl L glutamyl 5 phosphate + H + Nicotinamide adenine dinucleotide phosphate reduced → N Acetyl L glutamate 5 semialdehyde + Nicotinamide adenine dinucleotide phosphate + Phosphate  (mitochondria)
   Genes: ARG56 [YER069W]

3. arginase, EC 3.5.3.1
   L Arginine + H2O → Ornithine + Urea  (cytosol)
   Genes: CAR1 [YPL111W]

4. HCO3 equilibration reaction, EC 4.2.1.1
   CO2 + H2O ⇌ H + Bicarbonate  (mitochondria)

5. spermine synthase, EC 2.5.1.16, 2.5.1.22
   S Adenosylmethioninamine + Spermidine → 5 Methylthioadenosine + H + Spermine  (cytosol)
   Genes: SPE4 [YLR146C]